One subsystem of AGORA2 Ruminococcus bicirculans ERR1022485, a genome-scale metabolic model of Ruminococcus bicirculans ERR1022485, version 2.01: 8 reactions and 6 genes.

reaction | equation | compartment | EC | gene rule | PMID
anthranilate synthase | chorismate + L-glutamine => anthranilate + L-glutamate + H+ + Pyruvate | cytosol | 4.1.3.27 | unknown gene and ERR1022485.contigs.RAST.CDS.1542 | -
anthranilate phosphoribosyltransferase | anthranilate + 5-Phospho-alpha-D-ribose 1-diphosphate => Diphosphate + N-(5-Phospho-D-ribosyl)anthranilate | cytosol | 2.4.2.18 | ERR1022485.contigs.RAST.CDS.1540 | -
phosphoribosylanthranilate isomerase | N-(5-Phospho-D-ribosyl)anthranilate <=> 1-(2-Carboxyphenylamino)-1-deoxy-D-ribulose 5-phosphate | cytosol | 5.3.1.24 | ERR1022485.contigs.RAST.CDS.1538 | -
indole-3-glycerol-phosphate synthase | 1-(2-Carboxyphenylamino)-1-deoxy-D-ribulose 5-phosphate + H+ => C-(3-Indolyl)-glycerol 3-phosphate + CO2 + H2O | cytosol | 4.1.1.48 | ERR1022485.contigs.RAST.CDS.1539 | -
tryptophan synthase (indoleglycerol phosphate) | C-(3-Indolyl)-glycerol 3-phosphate + L-serine => Glyceraldehyde 3-phosphate + H2O + L-tryptophan | cytosol | 4.2.1.20 | ERR1022485.contigs.RAST.CDS.1536 and ERR1022485.contigs.RAST.CDS.1537 | -
(1S,2R)-1-C-(indol-3-yl)glycerol 3-phosphate | C-(3-Indolyl)-glycerol 3-phosphate <=> Glyceraldehyde 3-phosphate + Indole | cytosol | 4.2.1.20 | ERR1022485.contigs.RAST.CDS.1536 and ERR1022485.contigs.RAST.CDS.1537 | -
tryptophan synthase (indole) | Indole + L-serine => H2O + L-tryptophan | cytosol | 4.2.1.122, 4.2.1.20 | ERR1022485.contigs.RAST.CDS.1537 and ERR1022485.contigs.RAST.CDS.1536 | -
anthranilate synthase 2 | chorismate + Ammonium => anthranilate + H2O + H+ + Pyruvate | cytosol | 4.1.3.27 | ERR1022485.contigs.RAST.CDS.1542 and unknown gene | -

Subsystem: Tryptophan metabolism